Organism: Escherichia coli K-12 MG1655
Source: ECMDB

## Proteins
1-acyl-sn-glycerol-3-phosphate acyltransferase (plsC, b3018, P26647); Acyl carrier protein (acpP, b1094, P0A6A8); CDP-diacylglycerol--glycerol-3-phosphate 3-phosphatidyltransferase (pgsA, b1912, P0ABF8); Cardiolipin synthase (cls, b1249, P0A6H8); Glycerol-3-phosphate acyltransferase (plsB, b4041, P0A7A7); Glycerol-3-phosphate dehydrogenase [NAD(P)+] (gpsA, b3608, P0A6S7); Phosphatidate cytidylyltransferase (cdsA, b0175, P0ABG1); Phosphatidylglycerophosphatase A (pgpA, b0418, P18200); Phosphatidylglycerophosphatase B (pgpB, b1278, P0A924); Putative cardiolipin synthase ybhO (ybhO, b0789, P0AA84)

## Metabolites
CDP-DG(10:0(3-OH)/16:0); CL(10:0(3-OH)/16:0/10:0(3-OH)/16:0); Coenzyme A; Cytidine monophosphate; Cytidine triphosphate; DG(10:0(3-OH)/16:0/0:0); DG(19:1(9Z)/18:1(9Z)/0:0); Dihydroxyacetone phosphate; Glycerol; Glycerol 3-phosphate; Hydrogen ion; LPA(18:1(9Z)/0:0); NADP; NADPH; Octadecenoyl-CoA (N-C18:1CoA); PG(10:0(3-OH)/16:0); PGP(10:0(3-OH)/16:0); Phosphate; Pyrophosphate; Stearoyl-CoA; Water

## Reactions of these enzymes among the pathway's metabolites
1. Dihydroxyacetone phosphate + Hydrogen Ion + NADPH => NADP + Glycerol 3-phosphate; enzyme: Glycerol-3-phosphate dehydrogenase [NAD(P)+] (gpsA)
2. 2 DG(10:0(3-OH)/16:0/0:0) + Cytidine triphosphate + Hydrogen Ion => 2 CDP-DG(10:0(3-OH)/16:0) + Pyrophosphate; enzyme: Phosphatidate cytidylyltransferase (cdsA)
3. 2 CDP-DG(10:0(3-OH)/16:0) + Glycerol 3-phosphate => 2 PGP(10:0(3-OH)/16:0) + Cytidine monophosphate + Hydrogen Ion; enzyme: CDP-diacylglycerol--glycerol-3-phosphate 3-phosphatidyltransferase (pgsA)
4. 2 PGP(10:0(3-OH)/16:0) + Water => 2 PG(10:0(3-OH)/16:0) + Phosphate; enzyme: Phosphatidylglycerophosphatase A (pgpA), Phosphatidylglycerophosphatase B (pgpB)
5. 2 PG(10:0(3-OH)/16:0) => CL(10:0(3-OH)/16:0/10:0(3-OH)/16:0) + Glycerol; enzyme: Cardiolipin synthase (cls), Putative cardiolipin synthase ybhO (ybhO)

Pathway: phospholipid biosynthesis (CL(10:0(3-OH)/16:0/10:0(3-OH)/16:0)) (PW001904)